Achromobacter xylosoxidans GCA_001299265.1 (cristalzucsd/Achromobacter_xylosoxidans): Inorganic Ion Transport and Metabolism
Organism: Achromobacter xylosoxidans
78 reactions and 51 genes.
The model file names no subsystems; reactions are grouped by the subsystem or pathway that their identifiers have in BiGG, VMH, KEGG or MetaCyc, so a group may be only a fragment of its pathway.

1. Hydrogen sulfide oxidation (H2SO)
   2 O2 + Hydrogen sulfide => 2 H+ + Sulfate  (cytoplasm)

2. O2 transport via diffusion (periplasm) (O2tpp)
   O2 [periplasm] <=> O2 [cytoplasm]
   Genes: none (spontaneous)

3. Enterochelin transport (secretion periplasm) (FEENTERtex)
   H+ [periplasm] + Enterochelin [periplasm] => H+ [cytoplasm] + Enterochelin [extracellular]
   Genes: G_CUJ11062__46__1 [CUJ11062.1]

4. Enterobactin Fe(III) binding (spontaneous) (FEENTERexs)
   Iron (Fe3+) + Enterochelin => Fe-enterobactin  (extracellular)
   Genes: none (spontaneous)

5. Cyanide sulfurtransferase (periplasmic) (CYANSTpp), EC 2.8.1.1
   Hydrogen cyanide + Thiosulfate => Thiocyanate + H+ + Sulfite  (periplasm)
   Genes: G_CUI97019__46__1 [CUI97019.1]

6. NO transport (diffusion) (NOtpp)
   Nitric oxide [periplasm] <=> Nitric oxide [cytoplasm]
   Genes: none (spontaneous)

7. Nitrious oxide transport (diffusion) (N2Otpp)
   Nitrous oxide [periplasm] <=> Nitrous oxide [cytoplasm]
   Genes: none (spontaneous)

8. Ferrichrome Fe(III)-loading reaction (spontaneous) (FECRMexs)
   Ferrichrome minus Fe(III) + Iron (Fe3+) => Ferrichrome  (extracellular)
   Genes: none (spontaneous)

9. Aerobactin Fe-loading reaction (spontaneous) (ARBTNexs)
   Aerobactin minus Fe3 + Iron (Fe3+) => Aerobactin  (extracellular)
   Genes: none (spontaneous)

10. Ferroxamine Fe3-loading reaction (spontaneous) (FEOXAMexs)
   Iron (Fe3+) + Ferroxamine minus Fe(3) => Generic ferrioxamine-Fe-III  (extracellular)
   Genes: none (spontaneous)

11. Fe(III) hydroxamate Fe-loading reaction (spontaneaous) (FE3HOXexs)
   Iron (Fe3+) + Fe(III)hydoxamate, unloaded => Fe(III)hydroxamate  (extracellular)
   Genes: none (spontaneous)

12. Coprogen Fe-loading reaction (spontaneaous) (CPGNexs)
   Coprogen unloaded (no Fe(III)) + Iron (Fe3+) => Coprogen  (extracellular)
   Genes: none (spontaneous)

13. Sodium proton antiporter (H:NA is 2) (periplasm) (NAt3_2pp)
   2 H+ [periplasm] + Sodium [cytoplasm] => 2 H+ [cytoplasm] + Sodium [periplasm]
   Genes: G_CUJ50314__46__1 [CUJ50314.1]

14. Ammonia reversible transport (periplasm) (NH4tpp)
   Ammonium [periplasm] <=> Ammonium [cytoplasm]
   Genes: G_CUJ54299__46__1 [CUJ54299.1]

15. Nitrate transport in via nitrite antiport (periplasm) (NO3t7pp)
   Nitrate [periplasm] + Nitrite [cytoplasm] => Nitrite [periplasm] + Nitrate [cytoplasm]
   Genes: G_CUI28141__46__1 [CUI28141.1] or G_CUI28156__46__1 [CUI28156.1]

16. Tungstate transport via ABC system (periplasm) (TUNGSabcpp), EC 3.6.3.55
   ATP [cytoplasm] + Tungstate [periplasm] + H2O [cytoplasm] => H+ [cytoplasm] + ADP [cytoplasm] + Phosphate [cytoplasm] + Tungstate [cytoplasm]
   Genes: G_CUJ58188__46__1 [CUJ58188.1] and G_CUJ58194__46__1 [CUJ58194.1] and G_CUJ58207__46__1 [CUJ58207.1]

17. Molybdate transport via ABC system (periplasm) (MOBDabcpp), EC 3.6.3.29
   ATP [cytoplasm] + Molybdate [periplasm] + H2O [cytoplasm] => H+ [cytoplasm] + ADP [cytoplasm] + Phosphate [cytoplasm] + Molybdate [cytoplasm]
   Genes: G_CUJ58188__46__1 [CUJ58188.1] and G_CUJ58194__46__1 [CUJ58194.1] and G_CUJ58207__46__1 [CUJ58207.1]

18. Magnesium (Mg+2) ABC transporter (ubtake, periplasm) (MG2uabcpp), EC 3.6.3.2
   ATP [cytoplasm] + Magnesium [periplasm] + H2O [cytoplasm] => H+ [cytoplasm] + Magnesium [cytoplasm] + ADP [cytoplasm] + Phosphate [cytoplasm]
   Genes: G_CUI86661__46__1 [CUI86661.1]

19. Magnesium (Mg+2) transport in/out via proton antiport (periplasm) (MG2t3_2pp)
   2 H+ [cytoplasm] + Magnesium [periplasm] <=> 2 H+ [periplasm] + Magnesium [cytoplasm]

20. SO2 transport via diffusion (periplasm) (SO2tpp)
   Sulfur dioxide [periplasm] <=> Sulfur dioxide [cytoplasm]
   Genes: none (spontaneous)

21. Sulfate transport in via proton symport (periplasm to cytoplasm) (SO4t2pp)
   H+ [periplasm] + Sulfate [periplasm] => H+ [cytoplasm] + Sulfate [cytoplasm]

22. Calcium / sodium antiporter (1:1) (CAt6pp)
   Sodium [periplasm] + Calcium [cytoplasm] <=> Calcium [periplasm] + Sodium [cytoplasm]

23. Magnesium (+2) transport in via diffusion (MG2tpp)
   Magnesium [periplasm] => Magnesium [cytoplasm]
   Genes: G_CUJ01582__46__1 [CUJ01582.1]

24. Chloride transport out via proton antiport (2:1) (periplasm) (CLt3_2pp)
   H+ [cytoplasm] + 2 Chloride [periplasm] => H+ [periplasm] + 2 Chloride [cytoplasm]
   Genes: G_CUJ51143__46__1 [CUJ51143.1]

25. Dicitrate Fe(III) binding (spontaneous) (FE3DCITexs)
   2 Citrate + Iron (Fe3+) => Fe(III)dicitrate  (extracellular)
   Genes: none (spontaneous)

26. Selenatenate transport via ABC system (periplasm) (SELabcpp)
   ATP [cytoplasm] + Selenate [periplasm] + H2O [cytoplasm] => H+ [cytoplasm] + ADP [cytoplasm] + Phosphate [cytoplasm] + Selenate [cytoplasm]
   Genes: G_CUI30175__46__1 [CUI30175.1] or G_CUI30192__46__1 [CUI30192.1]

27. Phosphate reversible transport via symport (periplasm) (PIt2rpp)
   H+ [periplasm] + Phosphate [periplasm] => H+ [cytoplasm] + Phosphate [cytoplasm]
   Genes: G_CUI66373__46__1 [CUI66373.1]

28. Chloride ion transport in via diffusion (periplasm) (CLtipp)
   Chloride [periplasm] => Chloride [cytoplasm]
   Genes: G_CUJ51143__46__1 [CUJ51143.1]

29. Phosphate export via facillated diffusion (periplasm) (PItpp)
   Phosphate [cytoplasm] => Phosphate [periplasm]
   Genes: G_CUI96964__46__1 [CUI96964.1]

30. Thiosulfate transport via ABC system (periplasm) (TSULabcpp), EC 3.6.3.25
   ATP [cytoplasm] + H2O [cytoplasm] + Thiosulfate [periplasm] => H+ [cytoplasm] + ADP [cytoplasm] + Phosphate [cytoplasm] + Thiosulfate [cytoplasm]
   Genes: G_CUI76691__46__1 [CUI76691.1]

31. Sulfate transport via ABC system (periplasm) (SULabcpp), EC 3.6.3.25
   ATP [cytoplasm] + H2O [cytoplasm] + Sulfate [periplasm] => H+ [cytoplasm] + ADP [cytoplasm] + Phosphate [cytoplasm] + Sulfate [cytoplasm]
   Genes: G_CUI76691__46__1 [CUI76691.1]

32. Aminoalkylphosphonate N-acetyltransferase (AMPNTAT)
   Acetyl-CoA + Aminomethylphosphonate => 2-N-acetamidomethylphosphonate + CoA  (cytoplasm)
   Genes: G_CUI37970__46__1 [CUI37970.1]

33. Ferric-dicitrate transport via ABC system (periplasm) (FE3HOXabcpp)
   ATP [cytoplasm] + H2O [cytoplasm] + Fe(III)hydroxamate [periplasm] => H+ [cytoplasm] + ADP [cytoplasm] + Phosphate [cytoplasm] + Fe(III)hydroxamate [cytoplasm]
   Genes: G_CUJ52306__46__1 [CUJ52306.1] and G_CUI29534__46__1 [CUI29534.1]

34. Iron transport from ferric-dicitrate via ABC system (periplasm) (FE3DCITabcpp)
   ATP [cytoplasm] + H2O [cytoplasm] + Fe(III)dicitrate [periplasm] => H+ [cytoplasm] + ADP [cytoplasm] + Phosphate [cytoplasm] + Iron (Fe3+) [cytoplasm] + 2 Citrate [cytoplasm]
   Genes: G_CUI29534__46__1 [CUI29534.1] and G_CUJ52306__46__1 [CUJ52306.1]

35. Copper (Cu +1) ABC transporter (periplasm) (CU1abcpp), EC 3.6.3.54
   ATP [cytoplasm] + H2O [cytoplasm] + Cu+ [cytoplasm] => H+ [cytoplasm] + ADP [cytoplasm] + Phosphate [cytoplasm] + Cu+ [periplasm]
   Genes: G_CUI36104__46__1 [CUI36104.1]

36. Mercury (Hg+2) ABC transporter (periplasm) (HG2abcpp)
   Mercury charged 2 [cytoplasm] + ATP [cytoplasm] + H2O [cytoplasm] => H+ [cytoplasm] + ADP [cytoplasm] + Phosphate [cytoplasm] + Mercury charged 2 [periplasm]
   Genes: G_CUI36104__46__1 [CUI36104.1]

37. Calcium (Ca+2) transport out via proton antiport (periplasm) (CA2t3pp)
   H+ [periplasm] + Calcium [cytoplasm] => Calcium [periplasm] + H+ [cytoplasm]
   Genes: G_CUJ04793__46__1 [CUJ04793.1]

38. Sodium transport out via proton antiport (cytoplasm to periplasm) (NAt3pp)
   H+ [periplasm] + Sodium [cytoplasm] => H+ [cytoplasm] + Sodium [periplasm]
   Genes: G_CUJ04793__46__1 [CUJ04793.1]

39. Silver transport out via proton antiport (AGt3)
   H+ [extracellular] + Silver [cytoplasm] => Silver [extracellular] + H+ [cytoplasm]
   Genes: G_CUI92500__46__1 [CUI92500.1] and G_CUJ44552__46__1 [CUJ44552.1] and G_CUI81357__46__1 [CUI81357.1]

40. Ferrichrome transport via ABC system (periplasm) (FECRMabcpp), EC 3.6.3.34
   ATP [cytoplasm] + Ferrichrome [periplasm] + H2O [cytoplasm] => H+ [cytoplasm] + ADP [cytoplasm] + Phosphate [cytoplasm] + Ferrichrome [cytoplasm]
   Genes: G_CUJ52306__46__1 [CUJ52306.1] and G_CUI29534__46__1 [CUI29534.1] and G_CUI29551__46__1 [CUI29551.1]

41. Fe-enterobactin transport via ABC system (periplasm) (FEENTERabcpp), EC 3.6.3.34
   ATP [cytoplasm] + H2O [cytoplasm] + Fe-enterobactin [periplasm] => H+ [cytoplasm] + ADP [cytoplasm] + Phosphate [cytoplasm] + Fe-enterobactin [cytoplasm]
   Genes: (G_CUJ52306__46__1 [CUJ52306.1] and G_CUI29534__46__1 [CUI29534.1] and G_CUI29551__46__1 [CUI29551.1]) or G_CUI29572__46__1 [CUI29572.1]

42. Fe-enterobactin reduction via nadph (FEENTERR4)
   NADPH + 2 Fe-enterobactin => H+ + 2 Fe2+ + NADP+ + 2 Enterochelin  (cytoplasm)
   Genes: G_CUJ23742__46__1 [CUJ23742.1]

43. Iron (Fe+2) transport out via proton antiport (periplasm) (FE2t3pp)
   H+ [periplasm] + Fe2+ [cytoplasm] => Fe2+ [periplasm] + H+ [cytoplasm]
   Genes: G_CUI26202__46__1 [CUI26202.1]

44. Ferroxidase (FEROpp), EC 1.16.3.1
   4 Fe2+ + 4 H+ + O2 => 2 H2O + 4 Iron (Fe3+)  (periplasm)
   Genes: G_CUJ57180__46__1 [CUJ57180.1]

45. Iron (III) transport via ABC system (periplasm to cytoplasm) (FE3abcpp), EC 3.6.3.30
   ATP [cytoplasm] + H2O [cytoplasm] + Iron (Fe3+) [periplasm] => H+ [cytoplasm] + ADP [cytoplasm] + Phosphate [cytoplasm] + Iron (Fe3+) [cytoplasm]

46. Iron (II) transport in via proton symport (periplasm) (FE2t2pp)
   Fe2+ [periplasm] + H+ [periplasm] => H+ [cytoplasm] + Fe2+ [cytoplasm]
   Genes: G_CUI46108__46__1 [CUI46108.1]

47. Iron (+2) transport in via permease (no H+) (FE2tpp)
   Fe2+ [periplasm] => Fe2+ [cytoplasm]
   Genes: G_CUI95180__46__1 [CUI95180.1]

48. Mercury (Hg+2) transport out via proton antiport (periplasm) (HG2t3pp)
   H+ [periplasm] + Mercury charged 2 [cytoplasm] => H+ [cytoplasm] + Mercury charged 2 [periplasm]
   Genes: G_CUI26202__46__1 [CUI26202.1]

49. FMNH2-dependent monooxygenase (FDMO), EC 1.14.14.5
   O2 + Isethionic acid + Reduced FMN => H+ + Sulfite + H2O + FMN + Glycolaldehyde  (cytoplasm)
   Genes: G_CUJ16512__46__1 [CUJ16512.1]

50. FMNH2-dependent monooxygenase (ethanesulfonate) (FDMO3)
   O2 + Reduced FMN + Ethanesulfonate => H+ + Sulfite + H2O + FMN + Acetaldehyde  (cytoplasm)
   Genes: G_CUJ16512__46__1 [CUJ16512.1]

51. FMNH2-dependent monooxygenase (butanesulfonate) (FDMO4), EC 1.14.14.5
   O2 + Butanesulfonate + Reduced FMN => Butanal + H+ + Sulfite + H2O + FMN  (cytoplasm)
   Genes: G_CUJ16512__46__1 [CUJ16512.1]

52. FMNH2-dependent monooxygenase (sulfoacetate) (FDMO6)
   O2 + Sulfoacetate + Reduced FMN => H+ + Sulfite + Glyoxylate + H2O + FMN  (cytoplasm)
   Genes: G_CUJ16512__46__1 [CUJ16512.1]

53. FMNH2-dependent monooxygenase (methanesulfonate) (FDMO2), EC 1.14.14.34, 1.14.14.5
   O2 + Reduced FMN + Methanesulfonate => H+ + Formaldehyde + Sulfite + H2O + FMN  (cytoplasm)
   Genes: G_CUJ16512__46__1 [CUJ16512.1]

54. Ferric-dicitrate reductase via nadph (FE3DCITR5)
   2 Fe(III)dicitrate + NADPH => H+ + 2 Fe2+ + NADP+ + 4 Citrate  (cytoplasm)
   Genes: G_CUJ23742__46__1 [CUJ23742.1]

55. Phosphate transport via ABC system (uptake, periplasm) (PIuabcpp), EC 3.6.3.27
   ATP [cytoplasm] + H2O [cytoplasm] + Phosphate [periplasm] => H+ [cytoplasm] + ADP [cytoplasm] + 2 Phosphate [cytoplasm]
   Genes: G_CUI70864__46__1 [CUI70864.1] and G_CUI70829__46__1 [CUI70829.1] and G_CUI70846__46__1 [CUI70846.1] and G_CUI70881__46__1 [CUI70881.1]

56. 23dhbsz3 Fe III transport via ABC system periplasm (DHBSZ3FEabcpp)
   ATP [cytoplasm] + H2O [cytoplasm] + 2-3-dihydroxybenzoylserine trimer-Fe-III [periplasm] => H+ [cytoplasm] + ADP [cytoplasm] + Phosphate [cytoplasm] + 2-3-dihydroxybenzoylserine trimer-Fe-III [cytoplasm]
   Genes: G_CUJ52306__46__1 [CUJ52306.1] and G_CUI29534__46__1 [CUI29534.1] and G_CUI29551__46__1 [CUI29551.1] and G_CUI29572__46__1 [CUI29572.1]

57. Fe(III)-(2,3-dihydroxybenzoylserine)3 reductase via NADPH (FE3DHBZS3R)
   NADPH + 2 2-3-dihydroxybenzoylserine trimer-Fe-III => 3 H+ + 2 Fe2+ + NADP+ + 2 2-3-dihydroxybenzoylserine trimer  (cytoplasm)
   Genes: G_CUJ23742__46__1 [CUJ23742.1]

58. Potassium transport in via proton symport (periplasm) (Kt2pp)
   H+ [periplasm] + Potassium [periplasm] => H+ [cytoplasm] + Potassium [cytoplasm]
   Genes: G_CUJ48014__46__1 [CUJ48014.1] or G_CUJ48003__46__1 [CUJ48003.1]

59. Potassium transport out via proton antiport (periplasm) (Kt3pp)
   H+ [periplasm] + Potassium [cytoplasm] => H+ [cytoplasm] + Potassium [periplasm]
   Genes: G_CUJ04793__46__1 [CUJ04793.1] or G_CUI83293__46__1 [CUI83293.1]

60. Potassium ABC transporter (periplasm) (Kabcpp), EC 3.6.3.10, 3.6.3.12
   ATP [cytoplasm] + H2O [cytoplasm] + Potassium [periplasm] => H+ [cytoplasm] + ADP [cytoplasm] + Phosphate [cytoplasm] + Potassium [cytoplasm]
   Genes: G_CUI83939__46__1 [CUI83939.1] and G_CUI83927__46__1 [CUI83927.1] and (G_CUI83910__46__1 [CUI83910.1] or G_CUI83910__46__1 [CUI83910.1])

61. Nickel transport via ABC system (uptake, periplasm) (NI2uabcpp), EC 3.6.3.24
   ATP [cytoplasm] + Nickel [periplasm] + H2O [cytoplasm] => H+ [cytoplasm] + Nickel [cytoplasm] + ADP [cytoplasm] + Phosphate [cytoplasm]
   Genes: G_CUI86661__46__1 [CUI86661.1]

62. Nickle (Ni+2) transport out via proton antiport (periplasm) (NI2t3pp)
   Nickel [cytoplasm] + H+ [periplasm] => H+ [cytoplasm] + Nickel [periplasm]
   Genes: G_CUI26202__46__1 [CUI26202.1] or G_CUI77199__46__1 [CUI77199.1]

63. Nickel (+2) transport in via permease (no H+) (NI2tpp)
   Nickel [periplasm] => Nickel [cytoplasm]
   Genes: G_CUJ06660__46__1 [CUJ06660.1]

64. Nickle (Ni+2) ABC transporter (periplasm) (NI2abcpp), EC 3.6.3.24
   Nickel [cytoplasm] + ATP [cytoplasm] + H2O [cytoplasm] => H+ [cytoplasm] + ADP [cytoplasm] + Phosphate [cytoplasm] + Nickel [periplasm]
   Genes: G_CUI36104__46__1 [CUI36104.1]

65. Copper (Cu+2) ABC transporter (periplasm) (CU2abcpp), EC 3.6.3.4
   ATP [cytoplasm] + Copper [cytoplasm] + H2O [cytoplasm] => Copper [periplasm] + H+ [cytoplasm] + ADP [cytoplasm] + Phosphate [cytoplasm]
   Genes: G_CUI36104__46__1 [CUI36104.1] or G_CUJ27885__46__1 [CUJ27885.1] or G_CUJ07912__46__1 [CUJ07912.1] or G_CUJ58513__46__1 [CUJ58513.1]

66. Copper transport in via permease (no H+) (CU2tpp)
   Copper [periplasm] => Copper [cytoplasm]
   Genes: G_CUI95180__46__1 [CUI95180.1]

67. Cadmium (Cd+2) ABC transporter (periplasm) (CD2abcpp), EC 3.6.3.46, 3.6.3.3
   Cadmium [cytoplasm] + ATP [cytoplasm] + H2O [cytoplasm] => H+ [cytoplasm] + Cadmium [periplasm] + ADP [cytoplasm] + Phosphate [cytoplasm]
   Genes: G_CUJ27885__46__1 [CUJ27885.1] or G_CUI36104__46__1 [CUI36104.1]

68. Cadmium (+2) transport in via permease (no H+) (CD2tpp)
   Cadmium [periplasm] => Cadmium [cytoplasm]
   Genes: G_CUI95180__46__1 [CUI95180.1]

69. Cadmium (Cd+2) transport out via proton antiport (periplasm) (CD2t3pp)
   Cadmium [cytoplasm] + H+ [periplasm] => H+ [cytoplasm] + Cadmium [periplasm]
   Genes: G_CUI77199__46__1 [CUI77199.1]

70. Zinc transport in via permease (no H+) (ZN2tpp)
   Zinc [periplasm] => Zinc [cytoplasm]
   Genes: G_CUI95180__46__1 [CUI95180.1]

71. Zinc (Zn+2) transport out via proton antiport (periplasm) (ZN2t3pp)
   H+ [periplasm] + Zinc [cytoplasm] => H+ [cytoplasm] + Zinc [periplasm]
   Genes: G_CUI77199__46__1 [CUI77199.1]

72. Zinc (Zn+2) transport via ABC system (periplasm) (ZNabcpp), EC 3.6.3.5
   Zinc [periplasm] + ATP [cytoplasm] + H2O [cytoplasm] => H+ [cytoplasm] + ADP [cytoplasm] + Phosphate [cytoplasm] + Zinc [cytoplasm]
   Genes: G_CUI92626__46__1 [CUI92626.1] and G_CUI92644__46__1 [CUI92644.1] and G_CUI92607__46__1 [CUI92607.1]

73. Zinc (Zn+2) ABC transporter, efflux (periplasm) (ZN2abcpp), EC 3.6.3.5
   Zinc [cytoplasm] + ATP [cytoplasm] + H2O [cytoplasm] => H+ [cytoplasm] + ADP [cytoplasm] + Phosphate [cytoplasm] + Zinc [periplasm]
   Genes: G_CUI36104__46__1 [CUI36104.1]

74. Cobalt transport in via permease (no H+) (COBALT2tpp)
   Co2+ [periplasm] => Co2+ [cytoplasm]
   Genes: G_CUJ06660__46__1 [CUJ06660.1]

75. Cobalt (Co+2) transport out via proton antiport (periplasm) (COBALT2t3pp)
   H+ [periplasm] + Co2+ [cytoplasm] => H+ [cytoplasm] + Co2+ [periplasm]
   Genes: G_CUI77199__46__1 [CUI77199.1]

76. Cobalt (Co+2) ABC transporter (periplasm) (COBALT2abcpp)
   ATP [cytoplasm] + Co2+ [cytoplasm] + H2O [cytoplasm] => H+ [cytoplasm] + ADP [cytoplasm] + Phosphate [cytoplasm] + Co2+ [periplasm]
   Genes: G_CUI36104__46__1 [CUI36104.1]

77. Manganese transport in via permease (no H+) (MN2tpp)
   Manganese [periplasm] => Manganese [cytoplasm]
   Genes: G_CUI95180__46__1 [CUI95180.1]

78. Manganese (Mn+2) transport out via proton antiport (periplasm) (MN2t3pp)
   Manganese [cytoplasm] + H+ [periplasm] => H+ [cytoplasm] + Manganese [periplasm]
   Genes: G_CUI77199__46__1 [CUI77199.1]